One subsystem of 1262816.0 (lanl/friendlyNets), a genome-scale metabolic model of Clostridium sp. CAG:510: 4 reactions and 6 genes.
The model file names no subsystems; reactions are grouped by the subsystem or pathway that their identifiers have in BiGG, VMH, KEGG or MetaCyc, so a group may be only a fragment of its pathway.

1. Palmitate:CoA ligase (AMP-forming), EC 6.2.1.3
   ATP + CoA + Palmitate => Palmitoyl-CoA + PPi + AMP + H+  (cytosol)
   Genes: CDA68161.1 or CDA68793.1

2. acetyl-CoA:[acyl-carrier-protein] S-acetyltransferase, EC 2.3.1.179, 2.3.1.180, 2.3.1.38
   Acetyl-CoA + ACP <=> Acetyl-ACP + CoA  (cytosol)
   Genes: CDA68855.1 or CDA68084.1

3. Acetyl-CoA:carbon-dioxide ligase (ADP-forming), EC 6.4.1.2
   ATP + Acetyl-CoA + H2CO3 => ADP + Phosphate + H+ + Malonyl-CoA  (cytosol)
   Genes: CDA69785.1 or CDA69783.1 or CDA69785.1

4. Malonyl-CoA:[acyl-carrier-protein] S-malonyltransferase, EC 2.3.1.39, 2.3.1.85, 2.3.1.86
   H+ + Malonyl-CoA + ACP <=> Malonyl-acyl-carrierprotein- + CoA  (cytosol)
   Genes: CDA68855.1 or CDA68084.1

Genes: CDA68855.1, CDA68084.1, CDA68161.1, CDA68793.1, CDA69785.1, CDA69783.1

Subsystem: Fatty acid biosynthesis